Pathway: Ubiquinone and other terpenoid-quinone biosynthesis - Yersinia enterocolitica subsp. palearctica 105.5R(r) (serotype:O:9)
KEGG pathway yep00130
Organism: Yersinia enterocolitica subsp. palearctica 105.5R(r) (serotype:O:9) (Prokaryotes > Bacteria > Enterobacteria > Yersinia)
Derived from the reference map by orthology, which does not show that the pathway is active here.
Class: Metabolism > Metabolism of cofactors and vitamins

Menaquinone biosynthesis, chorismate (+ polyprenyl-PP) => menaquinol (module M00116, complete in this genome):
(1) Chorismate <=> Isochorismate (R01717, EC 5.4.4.2). Catalysed by menaquinone-specific isochorismate synthase: YE105_C2742.
(2) Isochorismate => 2-Succinyl-5-enolpyruvyl-6-hydroxy-3-cyclohexene-1-carboxylate. Isochorismate + 2-Oxoglutarate <=> 2-Succinyl-5-enolpyruvyl-6-hydroxy-3-cyclohexene-1-carboxylate + CO2 (R08165, EC 2.2.1.9). Catalysed by 2-succinyl-5-enolpyruvyl-6-hydroxy-3-cyclohexene-1-carboxylate synthase: YE105_C2741.
(3) 2-Succinyl-5-enolpyruvyl-6-hydroxy-3-cyclohexene-1-carboxylate => (1R,6R)-6-Hydroxy-2-succinylcyclohexa-2,4-diene-1-carboxylate. 2-Succinyl-5-enolpyruvyl-6-hydroxy-3-cyclohexene-1-carboxylate <=> (1R,6R)-6-Hydroxy-2-succinylcyclohexa-2,4-diene-1-carboxylate + Pyruvate (R08166, EC 4.2.99.20). Catalysed by 2-succinyl-6-hydroxy-2,4-cyclohexadiene-1-carboxylate synthase: YE105_C2740.
(4) (1R,6R)-6-Hydroxy-2-succinylcyclohexa-2,4-diene-1-carboxylate => 2-Succinylbenzoate. 2-Succinylbenzoate + H2O <=> (1R,6R)-6-Hydroxy-2-succinylcyclohexa-2,4-diene-1-carboxylate (R04031, EC 4.2.1.113). Catalysed by o-succinylbenzoate synthase: YE105_C2738.
(5) 2-Succinylbenzoate => 2-Succinylbenzoyl-CoA. ATP + 2-Succinylbenzoate + CoA <=> AMP + Diphosphate + 2-Succinylbenzoyl-CoA (R04030, EC 6.2.1.26). Catalysed by o-succinylbenzoate---CoA ligase: YE105_C2737.
(6) 2-Succinylbenzoyl-CoA <=> 1,4-Dihydroxy-2-naphthoyl-CoA. 2-Succinylbenzoyl-CoA <=> 1,4-Dihydroxy-2-naphthoyl-CoA + H2O (R07263, EC 4.1.3.36). Catalysed by naphthoate synthase: YE105_C2739.
(7) 1,4-Dihydroxy-2-naphthoyl-CoA => 1,4-Dihydroxy-2-naphthoate. 1,4-Dihydroxy-2-naphthoyl-CoA + H2O <=> 1,4-Dihydroxy-2-naphthoate + CoA (R07262, EC 3.1.2.28). Catalysed by 1,4-dihydroxy-2-naphthoyl-CoA hydrolase: YE105_C2020.
(8) 1,4-Dihydroxy-2-naphthoate + all-trans-Polyprenyl diphosphate => Demethylmenaquinol. all-trans-Polyprenyl diphosphate + 1,4-Dihydroxy-2-naphthoate <=> Demethylmenaquinol + Diphosphate + CO2 (R10757, EC 2.5.1.74). Catalysed by 1,4-dihydroxy-2-naphthoate polyprenyltransferase: YE105_C0105.
(9) Demethylmenaquinol => Menaquinol. Demethylmenaquinol + S-Adenosyl-L-methionine <=> Menaquinol + S-Adenosyl-L-homocysteine (R09736, EC 2.1.1.163). Catalysed by demethylmenaquinone methyltransferase / 2-methoxy-6-polyprenyl-1,4-benzoquinol methylase: YE105_C0257.

Ubiquinone biosynthesis, prokaryotes, chorismate (+ polyprenyl-PP) => ubiquinol (module M00117, complete in this genome):
(1) Chorismate <=> 4-Hydroxybenzoate. 4-Hydroxybenzoate + Pyruvate <=> Chorismate (R01302, EC 4.1.3.40). Catalysed by chorismate lyase: YE105_C3579.
(2) 4-Hydroxybenzoate + all-trans-Polyprenyl diphosphate => 4-Hydroxy-3-polyprenylbenzoate. all-trans-Polyprenyl diphosphate + 4-Hydroxybenzoate <=> 4-Hydroxy-3-polyprenylbenzoate + Diphosphate (R05000, EC 2.5.1.39). Catalysed by 4-hydroxybenzoate polyprenyltransferase: YE105_C3578.
(3) 4-Hydroxy-3-polyprenylbenzoate => 2-Polyprenylphenol. 2-Polyprenylphenol + CO2 <=> 4-Hydroxy-3-polyprenylbenzoate (R04985, EC 4.1.1.98). Catalysed by 4-hydroxy-3-polyprenylbenzoate decarboxylase: YE105_C0266; flavin prenyltransferase: YE105_C2790.
(4) 2-Polyprenylphenol => 2-Polyprenyl-6-hydroxyphenol. 2-Polyprenylphenol + NADPH + H+ + Oxygen <=> 2-Polyprenyl-6-hydroxyphenol + NADP+ + H2O (R08768, EC 1.14.13.240). Catalysed by 2-polyprenylphenol 6-hydroxylase: YE105_C0868.
(5) 2-Polyprenyl-6-hydroxyphenol => 2-Polyprenyl-6-methoxyphenol. 2-Polyprenyl-6-hydroxyphenol + S-Adenosyl-L-methionine <=> 2-Polyprenyl-6-methoxyphenol + S-Adenosyl-L-homocysteine (R08769, EC 2.1.1.222). Catalysed by 2-polyprenyl-6-hydroxyphenyl methylase / 3-demethylubiquinone-9 3-methyltransferase: YE105_C2725.
(6) 2-Polyprenyl-6-methoxyphenol => 2-Methoxy-6-all-trans-polyprenyl-1,4-benzoquinol. 2-Polyprenyl-6-methoxyphenol + Oxygen <=> 2-Methoxy-6-all-trans-polyprenyl-1,4-benzoquinol + H2O (R12658, EC 1.14.13.-). Catalysed by 2-octaprenyl-6-methoxyphenol hydroxylase: YE105_C0867.
(7) 2-Methoxy-6-all-trans-polyprenyl-1,4-benzoquinol => 5-Methoxy-2-methyl-3-(all-trans-polyprenyl)benzene-1,4-diol. S-Adenosyl-L-methionine + 2-Methoxy-6-all-trans-polyprenyl-1,4-benzoquinol <=> S-Adenosyl-L-homocysteine + 5-Methoxy-2-methyl-3-(all-trans-polyprenyl)benzene-1,4-diol (R09737, EC 2.1.1.201). Catalysed by demethylmenaquinone methyltransferase / 2-methoxy-6-polyprenyl-1,4-benzoquinol methylase: YE105_C0257.
(8) 5-Methoxy-2-methyl-3-(all-trans-polyprenyl)benzene-1,4-diol => 3-Demethylubiquinol. 5-Methoxy-2-methyl-3-(all-trans-polyprenyl)benzene-1,4-diol + Reduced acceptor + Oxygen <=> 3-Demethylubiquinol + Acceptor + H2O (R12067, EC 1.14.99.60). Catalysed by 3-demethoxyubiquinol 3-hydroxylase: YE105_C1253.
(9) 3-Demethylubiquinol => Ubiquinol. S-Adenosyl-L-methionine + 3-Demethylubiquinol <=> S-Adenosyl-L-homocysteine + Ubiquinol (R12657, EC 2.1.1.64). Catalysed by 2-polyprenyl-6-hydroxyphenyl methylase / 3-demethylubiquinone-9 3-methyltransferase: YE105_C2725.

Further reactions:
  Phylloquinone => Phylloquinol. Phylloquinone + NADH + H+ <=> Phylloquinol + NAD+ (R03816, EC 1.6.5.2). Catalysed by NAD(P)H dehydrogenase (quinone): YE105_C1751; NAD(P)H dehydrogenase (quinone): YE105_C2431.
  Links 2-Polyprenyl-3-methyl-6-methoxy-1,4-benzoquinone and 2-Polyprenyl-3-methyl-5-hydroxy-6-methoxy-1,4-benzoquinone. 2-Polyprenyl-3-methyl-6-methoxy-1,4-benzoquinone + Reduced acceptor + Oxygen <=> 2-Polyprenyl-3-methyl-5-hydroxy-6-methoxy-1,4-benzoquinone + Acceptor + H2O (R08775, EC 1.14.13.-). Catalysed by 3-demethoxyubiquinol 3-hydroxylase: YE105_C1253.
  Menaquinone => Menaquinol. Menaquinone + H+ + NADH <=> Menaquinol + NAD+ (R02964, EC 1.6.5.2). Catalysed by NAD(P)H dehydrogenase (quinone): YE105_C1751; NAD(P)H dehydrogenase (quinone): YE105_C2431.
  2-Polyprenyl-6-methoxyphenol + Oxygen <=> 2-Polyprenyl-6-methoxy-1,4-benzoquinone + H2O (R08773, EC 1.14.13.-). Catalysed by 2-octaprenyl-6-methoxyphenol hydroxylase: YE105_C0867.
  2-Polyprenyl-6-methoxy-1,4-benzoquinone + S-Adenosyl-L-methionine <=> 2-Polyprenyl-3-methyl-6-methoxy-1,4-benzoquinone + S-Adenosyl-L-homocysteine (R08774). Catalysed by demethylmenaquinone methyltransferase / 2-methoxy-6-polyprenyl-1,4-benzoquinol methylase: YE105_C0257.

Modules complete in this genome:
  Menaquinone biosynthesis, chorismate (+ polyprenyl-PP) => menaquinol (M00116)
  Ubiquinone biosynthesis, prokaryotes, chorismate (+ polyprenyl-PP) => ubiquinol (M00117)
  Ubiquinone biosynthesis, O2-independent, prokaryotes, chorismate (+ polyprenyl-PP) => ubiquinol (M00989)
